One subsystem of ELEG2014-04.16 (ImNotaGit/MTA), a genome-scale metabolic model of an organism or community that the file does not name: 3 reactions and 2 genes.

1. fucose-1-phosphate guanylyltransferase, EC 2.7.7.30
   Beta-L-fucose 1-phosphate + H+ + GTP <=> GDP-L-fucose + diphosphate  (nucleus)
   Genes: K03H1.13
   Note: Synonyms: GDP fucose pyrophosphorylase, guanosine diphosphate L-fucose pyrophosphorylase, GDP-L-fucose pyrophosphorylase, GDP-fucose pyrophosphorylase, GTP:L-fucose-1-phosphate guanylyltransferase,
proteins: K03H1.13
citations:

2. fucokinase, EC 2.7.1.52
   ATP + L-fucose => Beta-L-fucose 1-phosphate + H+ + ADP  (cytosol)
   Genes: C26D10.4
   Note: Synonyms: fucokinase (phosphorylating), fucose kinase, L-fucose kinase, L-fucokinase, ATP:6-deoxy-L-galactose 1-phosphotransferase, ATP:L-fucose 1-phosphotransferase,
proteins: C26D10.4
citations:

3. fucose-1-phosphate guanylyltransferase, EC 2.7.7.30
   Beta-L-fucose 1-phosphate + H+ + GTP <=> GDP-L-fucose + diphosphate  (cytosol)
   Genes: K03H1.13
   Note: Synonyms: GDP fucose pyrophosphorylase, guanosine diphosphate L-fucose pyrophosphorylase, GDP-L-fucose pyrophosphorylase, GDP-fucose pyrophosphorylase, GTP:L-fucose-1-phosphate guanylyltransferase,
proteins: K03H1.13
citations:

Subsystem: Fructose and mannose metabolism